GCA_013393365.1 (dienerlab/2026_strain_course): succinate to cytochrome bd oxidase electron transfer
Organism: an organism or community that the file does not name
8 reactions and 3 genes.

1. ubiquinol oxidase, EC 7.1.1.7
   4 H+ [cytosol] + O2 [cytosol] + 2 Ubiquinol-8 [cytosol] → 2 H2O [cytosol] + 4 H+ [extracellular space] + 2 Ubiquinone-8 [cytosol]
   Genes: AP022321_1_1325 and AP022321_1_1326

2. fumarate reductase, EC 1.3.5.1
   Fumarate + Menaquinol 8 → Succinate + Menaquinone 8  (cytosol)
   Genes: AP022321_1_1739

3. fumarate reductase complex (i.e. FRD, involved in anaerobic respiration, repressed in aerobic respiration), EC 1.3.5.1
   Succinate + Ubiquinone-8 → Fumarate + Ubiquinol-8  (cytosol)
   Genes: AP022321_1_1739

4. fumarate reductase, EC 1.3.5.1
   Fumarate + 2-Demethylmenaquinol 8 → Succinate + 2-Demethylmenaquinone 8  (cytosol)
   Genes: AP022321_1_1739

5. Succinic dehydrogenase, EC 1.3.5.1
   Succinate + Ubiquinone-6 → Fumarate + Ubiquinol-6  (cytosol)
   Genes: AP022321_1_1739

6. fumarate reductase, EC 1.3.5.1
   Fumarate + Menaquinol6 → Succinate + Menaquinone6  (cytosol)
   Genes: AP022321_1_1739

7. succinate dehydrogenase (menaquinol 7:0 proton), EC 1.3.5.1
   Fumarate [cytosol] + mql7 [extracellular space] ⇌ Succinate [cytosol] + Menaquinone 7 [extracellular space]
   Genes: AP022321_1_1739

8. succinate dehydrogenase (methylmenaquinol 7: 0proton), EC 1.3.5.1
   Fumarate [cytosol] + methymenaquinol 7 [extracellular space] → Succinate [cytosol] + methylmenaquinone 7 [extracellular space]
   Genes: AP022321_1_1739